# Pentose and glucuronate interconversions - Vibrio sp. STUT-A16
KEGG pathway vis00040
Organism: Vibrio sp. STUT-A16 (Prokaryotes > Bacteria > other Gammaproteobacteria > Vibrio)
Projected from a reference pathway through KEGG orthologs, so not all of it need apply to this organism.
Only part of this genome's gene assignments is listed here.
Class: Metabolism > Carbohydrate metabolism

[Reactions]
  Links 3,6-Anhydro-alpha-L-galactopyranose and 3,6-Anhydro-L-galactonate. 3,6-Anhydro-alpha-L-galactopyranose + NAD+ + H2O <=> 3,6-Anhydro-L-galactonate + NADH + H+ (R10861, EC 1.2.1.92). Catalysed by 3,6-anhydro-alpha-L-galactose dehydrogenase: aldA (VspSTUT16_13180).
  Links 3,6-Anhydro-alpha-L-galactopyranose and 3,6-Anhydro-L-galactonate. 3,6-Anhydro-alpha-L-galactopyranose + NADP+ + H2O <=> 3,6-Anhydro-L-galactonate + NADPH + H+ (R10862, EC 1.2.1.92). Catalysed by 3,6-anhydro-alpha-L-galactose dehydrogenase: aldA.
